Glutamate metabolism in Fusobacterium nucleatum subsp. vincentii 3_1_36A2
Subsystem of AGORA 1.03 Fusobacterium nucleatum subsp. vincentii 3_1_36A2, a genome-scale metabolic model of Fusobacterium nucleatum subsp. vincentii 3_1_36A2. It holds 6 reactions and 5 genes.

reaction | equation | compartment | EC | gene rule | PMID
GLUR: glutamate racemase | D-Glutamate ⇌ L-glutamate(1-) | cytosol | 5.1.1.3 | 68766.4.peg.636 or 68766.4.peg.1252 | -
GLNS: Glutamine Synthetase | ATP + L-glutamate(1-) + Ammonium → ADP + L-glutamine + proton + hydrogenphosphate | cytosol | 6.3.1.2 | 68766.4.peg.1381 | -
GLUN: glutaminase | L-glutamine + Water → L-glutamate(1-) + Ammonium | cytosol | 1.4.1.13, 1.4.7.1, 3.5.1.2 | 469604.7.peg.1422 | -
GLUDxi: glutamate dehydrogenase (NAD) | L-glutamate(1-) + Water + Nicotinamide adenine dinucleotide → 2-Oxoglutarate + proton + Nicotinamide adenine dinucleotide - reduced + Ammonium | cytosol | 1.4.1.2, 1.4.1.3, 1.4.1.4 | 68766.4.peg.679 | -
ABTA: 4-aminobutyrate transaminase | 4-Aminobutanoate + 2-Oxoglutarate → L-glutamate(1-) + Succinic semialdehyde | cytosol | 2.6.1.19 | - | -
GLUDy: glutamate dehydrogenase (NADP) | L-glutamate(1-) + Water + Nicotinamide adenine dinucleotide phosphate ⇌ 2-Oxoglutarate + proton + Nicotinamide adenine dinucleotide phosphate - reduced + Ammonium | cytosol | 1.4.1.13, 1.4.1.3, 1.4.1.4 | 68766.4.peg.679 | -

Genes: 68766.4.peg.1381, 68766.4.peg.679, 469604.7.peg.1422, 68766.4.peg.636, 68766.4.peg.1252